Pentose and glucuronate interconversions in Enterococcus faecium E1576
Subsystem of AGORA2 Enterococcus faecium E1576, a genome-scale metabolic model of Enterococcus faecium E1576, version 2.01. It holds 11 reactions and 12 genes.

1. L-arabinitol:NADP oxidoreductase, EC 1.1.1.21
   L-arabinitol + NADP+ <-> L-arabinose + H+ + NADPH  (cytosol)
   Genes: OIA_RS12340

2. L-arabinose isomerase, EC 5.3.1.4
   L-arabinose <-> L-Ribulose  (cytosol)
   Genes: OIA_RS14650

3. glucuronate isomerase (D-glucuronate), EC 5.3.1.12
   D-glucuronate <-> D-Fructuronate  (cytosol)
   Genes: OIA_RS18030

4. Mannonate oxidoreductase, EC 1.1.1.57
   D-Mannonate + NAD+ <-> D-Fructuronate + H+ + NADH  (cytosol)
   Genes: OIA_RS09025

5. glucuronate isomerase (D-galacturonate), EC 5.3.1.12
   D-Galacturonate <-> D-Tagaturonate  (cytosol)
   Genes: OIA_RS18030

6. tagaturonate reductase, EC 1.1.1.58
   D-Altronate + NAD+ <-> H+ + NADH + D-Tagaturonate  (cytosol)
   Genes: OIA_RS18020

7. D-mannonate hydrolyase, EC 4.2.1.8
   D-Mannonate -> 2-Dehydro-3-deoxy-D-gluconate + H2O  (cytosol)
   Genes: OIA_RS08795 or OIA_RS09030

8. 2-dehydro-3-deoxygluconokinase, EC 2.7.1.178, 2.7.1.45
   2-Dehydro-3-deoxy-D-gluconate + ATP -> 2-Dehydro-3-deoxy-D-gluconate 6-phosphate + ADP + H+  (cytosol)
   Genes: OIA_RS10735

9. L-ribulose-5-phosphate 3-epimerase, EC 5.1.3.22, 5.-.-.-
   L-Ribulose 5-phosphate <-> L-Xylulose 5-phosphate  (cytosol)
   Genes: 1138899.3.2159_38.peg

10. L-ribulose-phosphate 4-epimerase, EC 5.1.3.4
   L-Ribulose 5-phosphate <-> D-xylulose 5-phosphate(2-)  (cytosol)
   Genes: OIA_RS11960 or OIA_RS14645

11. Rhamnulokinase, EC 2.7.1.5
   ATP + L-xylulose <-> ADP + H+ + L-Xylulose 1-phosphate  (cytosol)
   Genes: OIA_RS10700